C_beijerinckii_791 (DriesClose/Validation-PaRMMoSaHN): tetrahydrofolate biosynthesis II
Organism: an organism or community that the file does not name
4 reactions and 2 genes.

reaction | equation | compartment | EC | gene rule | PMID
rxn01210_c0: 10-Formyltetrahydrofolate:L-glutamate ligase (ADP-forming) | ATP + L-Glutamate + 10-Formyltetrahydrofolate => Phosphate + H+ + ADP + 10-Formyl-THF-L-glutamate | cytosol | 6.3.2.12 | HFBJIN_09220 | -
rxn02200_c0: 2-amino-4-hydroxy-6-hydroxymethyl-7,8-dihydropteridine:4-aminobenzoate 2-amino-4-hydroxydihydropteridine-6-methenyltransferase | ABEE + 6-hydroxymethyl dihydropterin => H2O + Dihydropteroate | cytosol | 2.5.1.15 | HFBJIN_01225 | -
rxn01603_c0: 7,8-dihydropteroate:L-glutamate ligase (ADP-forming) | ATP + L-Glutamate + Dihydropteroate => Phosphate + H+ + ADP + Dihydrofolate | cytosol | 6.3.2.12 | HFBJIN_09220 | -
rxn02201_c0: 2-amino-4-hydroxy-6-hydroxymethyl-7,8-dihydropteridine-diphosphate:4-aminobenzoate 2-amino-4-hydroxydihydropteridine-6-methenyltransferase | ABEE + 2-Amino-4-hydroxy-6-hydroxymethyl-7-8-dihydropteridinediphosphate => PPi + H+ + Dihydropteroate | cytosol | 2.5.1.15 | HFBJIN_01225 | -